CG (cumbof/muODE): LNT-DEGRADATION
Organism: an organism or community that the file does not name
13 reactions and 31 genes.

1. ATP phosphohydrolase (disaccharide-importing) (rxn05598_c0), EC 7.5.2.2
   H2O [cytosol] + ATP [cytosol] + LACT [extracellular space] -> Phosphate [cytosol] + H+ [cytosol] + ADP [cytosol] + LACT [cytosol]
   Genes: CP102272_1_1935 or CP102272_1_3047 or CP102272_1_3669 or CP102272_1_3867 or CP102272_1_3913 or CP102272_1_4427 or CP102272_1_4473 or CP102272_1_4523 or CP102272_1_4525 or CP102272_1_4739 or CP102272_1_4900 or CP102272_1_4918 or CP102272_1_5247 or CP102272_1_5442 or CP102272_1_5491 or CP102272_1_8 or CP102272_1_914

2. Lactose galactohydrolase (rxn00816_c0), EC 3.2.1.108
   H2O + LACT -> D-Glucose + Galactose  (cytosol)
   Genes: CP102272_1_1178 or CP102272_1_1179 or CP102272_1_1180 or CP102272_1_1190 or CP102272_1_1933 or CP102272_1_1962 or CP102272_1_2055 or CP102272_1_2269 or CP102272_1_2270 or CP102272_1_3055 or CP102272_1_4557 or CP102272_1_4619 or CP102272_1_4776

3. Lactose galactohydrolase (rxn15230_c0), EC 3.2.1.108
   H2O + LACT -> Galactose + ALPHA-D-GLUCOSE  (cytosol)
   Genes: CP102272_1_1178 or CP102272_1_1179 or CP102272_1_1180 or CP102272_1_1190 or CP102272_1_1933 or CP102272_1_1962 or CP102272_1_2055 or CP102272_1_2269 or CP102272_1_2270 or CP102272_1_3055 or CP102272_1_4557 or CP102272_1_4619 or CP102272_1_4776

4. Lactose galactohydrolase (rxn15582_c0), EC 3.2.1.108
   H2O + LACT -> beta D-Galactose + ALPHA-D-GLUCOSE  (cytosol)
   Genes: CP102272_1_1190 or CP102272_1_2269 or CP102272_1_2270

5. Lactase (rxn15588_c0), EC 3.2.1.108
   H2O + LACT -> beta-D-Glucose + beta D-Galactose  (cytosol)
   Genes: CP102272_1_1190 or CP102272_1_2269 or CP102272_1_2270

6. ATP phosphohydrolase (disaccharide-importing) (rxn05608_c0), EC 7.5.2.1
   H2O [cytosol] + ATP [cytosol] + Amylotriose [extracellular space] -> Phosphate [cytosol] + H+ [cytosol] + ADP [cytosol] + Amylotriose [cytosol]
   Genes: CP102272_1_1935 or CP102272_1_3047 or CP102272_1_3669 or CP102272_1_3867 or CP102272_1_3913 or CP102272_1_4427 or CP102272_1_4473 or CP102272_1_4523 or CP102272_1_4525 or CP102272_1_4739 or CP102272_1_4900 or CP102272_1_4918 or CP102272_1_5247 or CP102272_1_5442 or CP102272_1_5491 or CP102272_1_654 or CP102272_1_8 or CP102272_1_914

7. ATP phosphohydrolase (disaccharide-importing) (rxn10833_c0), EC 7.5.2.2
   H2O [cytosol] + ATP [cytosol] + Maltoheptaose [extracellular space] -> Phosphate [cytosol] + H+ [cytosol] + ADP [cytosol] + Maltoheptaose [cytosol]
   Genes: CP102272_1_1935 or CP102272_1_3047 or CP102272_1_3669 or CP102272_1_3867 or CP102272_1_3913 or CP102272_1_4427 or CP102272_1_4473 or CP102272_1_4523 or CP102272_1_4525 or CP102272_1_4739 or CP102272_1_4900 or CP102272_1_5247 or CP102272_1_5442 or CP102272_1_5491 or CP102272_1_8 or CP102272_1_914

8. ATP phosphohydrolase (disaccharide-importing) (rxn10839_c0), EC 3.6.3.18
   H2O [cytosol] + ATP [cytosol] + TRHL [extracellular space] -> Phosphate [cytosol] + H+ [cytosol] + ADP [cytosol] + TRHL [cytosol]
   Genes: CP102272_1_1935 or CP102272_1_3047 or CP102272_1_3669 or CP102272_1_3867 or CP102272_1_3913 or CP102272_1_4427 or CP102272_1_4473 or CP102272_1_4523 or CP102272_1_4525 or CP102272_1_4739 or CP102272_1_4900 or CP102272_1_5247 or CP102272_1_5442 or CP102272_1_5491 or CP102272_1_8 or CP102272_1_914

9. ATP phosphohydrolase (disaccharide-importing) (rxn18552_c0), EC 3.6.3.18
   H2O [cytosol] + ATP [cytosol] + Stachyose [extracellular space] -> Phosphate [cytosol] + H+ [cytosol] + ADP [cytosol] + Stachyose [cytosol]
   Genes: CP102272_1_1935 or CP102272_1_3047 or CP102272_1_3669 or CP102272_1_3867 or CP102272_1_3913 or CP102272_1_4427 or CP102272_1_4473 or CP102272_1_4523 or CP102272_1_4525 or CP102272_1_4739 or CP102272_1_4900 or CP102272_1_5247 or CP102272_1_5442 or CP102272_1_5491 or CP102272_1_8 or CP102272_1_914

10. ATP phosphohydrolase (lbeta-lactose importing) (rxn90005_c0), EC 7.5.2.2
   H2O [cytosol] + ATP [cytosol] + beta-Lactose [extracellular space] -> Phosphate [cytosol] + H+ [cytosol] + ADP [cytosol] + beta-Lactose [cytosol]
   Genes: CP102272_1_1935 or CP102272_1_3047 or CP102272_1_3669 or CP102272_1_3867 or CP102272_1_3913 or CP102272_1_4427 or CP102272_1_4473 or CP102272_1_4523 or CP102272_1_4525 or CP102272_1_4739 or CP102272_1_4900 or CP102272_1_5247 or CP102272_1_5442 or CP102272_1_5491 or CP102272_1_8 or CP102272_1_914

11. Lactose galactohydrolase (rxn15136_c0), EC 3.2.1.108
   H2O + beta-Lactose -> beta-D-Glucose + beta D-Galactose  (cytosol)
   Genes: CP102272_1_1190 or CP102272_1_2269 or CP102272_1_2270

12. Lactose galactohydrolase (rxn35560_c0), EC 3.2.1.108
   H2O + beta-Lactose -> D-Glucose + Galactose  (cytosol)
   Genes: CP102272_1_1190 or CP102272_1_2269 or CP102272_1_2270

13. Lacto-N-biose ABC transporter (rxn90009_c0), EC 7.5.2.2
   H2O [cytosol] + ATP [cytosol] + Lacto-N-biose [extracellular space] -> Phosphate [cytosol] + H+ [cytosol] + ADP [cytosol] + Lacto-N-biose [cytosol]
   Genes: CP102272_1_1935 or CP102272_1_3047 or CP102272_1_3669 or CP102272_1_3867 or CP102272_1_3913 or CP102272_1_4427 or CP102272_1_4473 or CP102272_1_4523 or CP102272_1_4525 or CP102272_1_4739 or CP102272_1_4900 or CP102272_1_5247 or CP102272_1_5442 or CP102272_1_5491 or CP102272_1_8 or CP102272_1_914

Genes: CP102272_1_1178, CP102272_1_1179, CP102272_1_1180, CP102272_1_1190, CP102272_1_1933, CP102272_1_1962, CP102272_1_2055, CP102272_1_2269, CP102272_1_2270, CP102272_1_3055, CP102272_1_4557, CP102272_1_4619, CP102272_1_4776, CP102272_1_1935, CP102272_1_3047, CP102272_1_3669, CP102272_1_3867, CP102272_1_3913, CP102272_1_4427, CP102272_1_4473, CP102272_1_4523, CP102272_1_4525, CP102272_1_4739, CP102272_1_4900, CP102272_1_4918, CP102272_1_5247, CP102272_1_5442, CP102272_1_5491, CP102272_1_8, CP102272_1_914, CP102272_1_654